Nitrogen metabolism in an organism or community that the file does not name
Subsystem of SRR9206167.asm1 (Gibbons-Lab/2021_microbiome_course_data), a genome-scale metabolic model of an organism or community that the file does not name. It holds 5 reactions and 4 genes.
The model file names no subsystems; reactions are grouped by the subsystem or pathway that their identifiers have in BiGG, VMH, KEGG or MetaCyc, so a group may be only a fragment of its pathway.

1. Allantoinase, EC 3.5.2.5
   Allantoin + H2O -> Allantoate + H+  (cytosol)
   Genes: k141_14_45

2. Glutamate dehydrogenase (NAD), EC 1.4.1.2, 1.4.1.3, 1.4.1.4
   L-Glutamate + H2O + Nicotinamide adenine dinucleotide <-> 2-Oxoglutarate + 2 H+ + Nicotinamide adenine dinucleotide - reduced + Ammonia  (cytosol)
   Genes: k141_21_83

3. Glycine cleavage system, cytosol, EC 1.4.4.2, 1.8.1.4, 2.1.2.10
   CO2 + 5,10-Methylenetetrahydrofolate + Nicotinamide adenine dinucleotide - reduced + Ammonium -> Glycine + Nicotinamide adenine dinucleotide + 5,6,7,8-Tetrahydrofolate  (cytosol)
   Genes: k141_2_128

4. NADH:flavorubredoxin oxidoreductase, EC 1.7.1.14
   H+ + Nicotinamide adenine dinucleotide - reduced + 2 Nitric oxide -> H2O + Nitrous oxide + Nicotinamide adenine dinucleotide  (cytosol)
   Genes: k141_65_51

5. Ureidoglycolate hydrolase, EC 3.5.1.116, 3.5.3.19
   H2O + 2 H+ + (-)-Ureidoglycolate -> CO2 + Glyoxylate + 2 Ammonium  (cytosol)